Transport, Outer Membrane Porin in Corynebacterium casei LMG S 19264
Subsystem of EMBL GEMs Corynebacterium casei LMG S 19264, a genome-scale metabolic model of Corynebacterium casei LMG S 19264. It holds 36 reactions.
The model file names no subsystems; reactions are grouped by the subsystem or pathway that their identifiers have in BiGG, VMH, KEGG or MetaCyc, so a group may be only a fragment of its pathway.

- L-alanine-D-glutamate-meso-2,6-diaminoheptanedioate [extracellular space] ⇌ L-alanine-D-glutamate-meso-2,6-diaminoheptanedioate [periplasm]. LalaDgluMdap (tripeptide) transport via diffusion (extracellular to periplasm), no gene assigned.
- L-alanine-D-glutamate-meso-2,6-diaminoheptanedioate-D-alanine [extracellular space] ⇌ L-alanine-D-glutamate-meso-2,6-diaminoheptanedioate-D-alanine [periplasm]. LalaDgluMdapDala (pentapeptide) transport via diffusion (extracellular to periplasm), no gene assigned.
- 5-Dehydro-D-gluconate [extracellular space] ⇌ 5-Dehydro-D-gluconate [periplasm]. 5-Dehydro-D-gluconate transport via diffusion (extracellular to periplasm), no gene assigned.
- 4-Aminobutanoate [extracellular space] ⇌ 4-Aminobutanoate [periplasm]. 4-aminobutyrate transport via diffusion (extracellular to periplasm), no gene assigned.
- L-Alanine [extracellular space] ⇌ L-Alanine [periplasm]. L-alanine transport via diffusion (extracellular to periplasm), no gene assigned.
- N-Acetyl-D-glucosamine(anhydrous)N-Acetylmuramic acid [extracellular space] ⇌ N-Acetyl-D-glucosamine(anhydrous)N-Acetylmuramic acid [periplasm]. GlcNAc-anhMurNAc transport via diffusion (extracellular to periplasm), no gene assigned.
- Beta-Alanine [extracellular space] ⇌ Beta-Alanine [periplasm]. Beta-alanine transport via diffusion (extracellular to periplasm), no gene assigned.
- Cadmium [extracellular space] ⇌ Cadmium [periplasm]. Cadmium (Cd+2) transport via diffusion (extracellular to periplasm), no gene assigned.
- Cys-Gly [extracellular space] ⇌ Cys-Gly [periplasm]. L-Cysteinylglycine transport via diffusion (extracellular to periplasm), no gene assigned.
- Choline [extracellular space] ⇌ Choline [periplasm]. Choline transport via diffusion (extracellular to periplasm), no gene assigned.
- L-Carnitine [extracellular space] ⇌ L-Carnitine [periplasm]. L-carnitine transport via diffusion (extracellular to periplasm), no gene assigned.
- Cytosine [extracellular space] ⇌ Cytosine [periplasm]. Cytosine transport via diffusion (extracellular to periplasm), no gene assigned.
- D-Lactate [extracellular space] ⇌ D-Lactate [periplasm]. D-lactate transport via diffusion (extracellular to periplasm), no gene assigned.
- D-Serine [extracellular space] ⇌ D-Serine [periplasm]. D-serine transport via diffusion (extracellular to periplasm), no gene assigned.
- Formaldehyde [extracellular space] ⇌ Formaldehyde [periplasm]. Formaldehyde transport via diffusion (extracellular to periplasm), no gene assigned.
- Sn-Glycero-3-phosphoethanolamine [extracellular space] ⇌ Sn-Glycero-3-phosphoethanolamine [periplasm]. Glycero-3-phosphoethanolamine transport via diffusion (extracellular to periplasm), no gene assigned.
- Glycine betaine [extracellular space] ⇌ Glycine betaine [periplasm]. Glycine betaine transport via diffusion (extracellular to periplasm), no gene assigned.
- Glycine [extracellular space] ⇌ Glycine [periplasm]. Glycine transport via diffusion (extracellular to periplasm), no gene assigned.
- H2O [extracellular space] ⇌ H2O [periplasm]. H2O transport via diffusion (extracellular to periplasm), spontaneous (no gene).
- Hg2+ [extracellular space] ⇌ Hg2+ [periplasm]. Mercury (Hg+2) transport via diffusion (extracellular to periplasm), no gene assigned.
- L-Histidine [extracellular space] ⇌ L-Histidine [periplasm]. L-histidine transport via diffusion (extracellular to periplasm), no gene assigned.
- L-Idonate [extracellular space] ⇌ L-Idonate [periplasm]. L-idonate transport via diffusion (extracellular to periplasm), no gene assigned.
- L-Lactate [extracellular space] ⇌ L-Lactate [periplasm]. L-lactate transport via diffusion (extracellular to periplasm), no gene assigned.
- Melibiose [extracellular space] ⇌ Melibiose [periplasm]. Melibiose transport via diffusion (extracellular to periplasm), no gene assigned.
- Magnesium [extracellular space] ⇌ Magnesium [periplasm]. Magnesium (Mg+2) transport via diffusion (extracellular to periplasm), no gene assigned.
- Molybdate [extracellular space] ⇌ Molybdate [periplasm]. Molybdate transport via diffusion (extracellular to periplasm), no gene assigned.
- Ammonium [extracellular space] ⇌ Ammonium [periplasm]. Ammonia transport via diffusion (extracellular to periplasm), spontaneous (no gene).
- Nickel [extracellular space] ⇌ Nickel [periplasm]. Nickel transport via diffusion (extracellular to periplasm), no gene assigned.
- Nitrate [extracellular space] ⇌ Nitrate [periplasm]. Nitrate transport via diffusion (extracellular to periplasm), no gene assigned.
- Propionate (n-C3:0) [extracellular space] ⇌ Propionate (n-C3:0) [periplasm]. Propionate transport via diffusion, no gene assigned.
- L-Prolinylglycine [extracellular space] ⇌ L-Prolinylglycine [periplasm]. L-Prolinylglycine transport via diffusion (extracellular to periplasm), no gene assigned.
- Putrescine [extracellular space] ⇌ Putrescine [periplasm]. Putrescine transport via diffusion (extracellular to periplasm), no gene assigned.
- D-Ribose [extracellular space] ⇌ D-Ribose [periplasm]. Ribose transport via diffusion (extracellular to periplasm), no gene assigned.
- Shikimate [extracellular space] ⇌ Shikimate [periplasm]. Shikimate transport via diffusion (extracellular to periplasm), no gene assigned.
- L-Threonine [extracellular space] ⇌ L-Threonine [periplasm]. L-threonine transport via diffusion (extracellular to periplasm), no gene assigned.
- Uracil [extracellular space] ⇌ Uracil [periplasm]. Uracil transport via diffusion (extracellular to periplasm), no gene assigned.